Pathway: Biosynthesis of secondary metabolites - Thermococcus indicus
KEGG pathway tic01110
Organism: Thermococcus indicus (Prokaryotes > Archaea > Methanobacteriota > Thermococcus)
Genes are placed on KEGG's reference pathway by orthology. The organism may not use every step.
Class: Pathway map

C5 isoprenoid biosynthesis, mevalonate pathway, archaea (module M00849, complete in this genome):
(1) Acetyl-CoA <=> Acetoacetyl-CoA. 2 Acetyl-CoA <=> CoA + Acetoacetyl-CoA (R00238, EC 2.3.1.9). Catalysed by acetyl-CoA C-acetyltransferase: FH039_10775.
(2) Acetoacetyl-CoA + Acetyl-CoA <=> (S)-3-Hydroxy-3-methylglutaryl-CoA. (S)-3-Hydroxy-3-methylglutaryl-CoA + CoA <=> Acetyl-CoA + H2O + Acetoacetyl-CoA (R01978, EC 2.3.3.10). Catalysed by hydroxymethylglutaryl-CoA synthase: FH039_10770.
(3) (S)-3-Hydroxy-3-methylglutaryl-CoA <=> (R)-Mevalonate. (R)-Mevalonate + CoA + 2 NADP+ <=> (S)-3-Hydroxy-3-methylglutaryl-CoA + 2 NADPH + 2 H+ (R02082, EC 1.1.1.34). Catalysed by hydroxymethylglutaryl-CoA reductase (NADPH): hmgA (FH039_05035).
(4) (R)-Mevalonate <=> (R)-5-Phosphomevalonate. ATP + (R)-Mevalonate <=> ADP + (R)-5-Phosphomevalonate (R02245, EC 2.7.1.36). Catalysed by mevalonate kinase: FH039_03255.
(5) (R)-5-Phosphomevalonate <=> trans-Anhydromevalonate 5-phosphate. (R)-5-Phosphomevalonate <=> trans-Anhydromevalonate 5-phosphate + H2O (R12894, EC 4.2.1.182). Catalysed by phosphomecalonate degydratase small subunit: FH039_05850; phosphomecalonate degydratase large subunit: FH039_05855.
(6) trans-Anhydromevalonate 5-phosphate <=> Isopentenyl phosphate. trans-Anhydromevalonate 5-phosphate <=> Isopentenyl phosphate + CO2 (R12895, EC 4.1.1.126). Catalysed by flavin prenyltransferase: FH039_07240; anhydromevalonate phosphate decarboxylase: FH039_05000.
(7) From the product of step 3: (R)-Mevalonate <=> (R)-Mevalonate 3-phosphate. Reaction R10779. No gene is listed for this step.
(8) (R)-Mevalonate 3-phosphate <=> (R)-Mevalonate 3,5-bisphosphate. Reaction R10780. No gene is listed for this step.
(9) (R)-Mevalonate 3,5-bisphosphate <=> Isopentenyl phosphate. Reaction R10781. No gene is listed for this step.
(10) Isopentenyl phosphate <=> Isopentenyl diphosphate. ATP + Isopentenyl phosphate <=> ADP + Isopentenyl diphosphate (R10093, EC 2.7.4.26). Catalysed by isopentenyl phosphate kinase: FH039_03260.
(11) Isopentenyl diphosphate <=> Dimethylallyl diphosphate (R01123, EC 5.3.3.2). Catalysed by isopentenyl-diphosphate Delta-isomerase: fni (FH039_03290).

Threonine biosynthesis, aspartate => homoserine => threonine (module M00018, complete in this genome):
(1) L-Aspartate <=> 4-Phospho-L-aspartate. ATP + L-Aspartate <=> ADP + 4-Phospho-L-aspartate (R00480, EC 2.7.2.4). Catalysed by aspartate kinase: FH039_03400.
(2) 4-Phospho-L-aspartate <=> L-Aspartate 4-semialdehyde. L-Aspartate 4-semialdehyde + Orthophosphate + NADP+ <=> 4-Phospho-L-aspartate + NADPH + H+ (R02291, EC 1.2.1.11). Catalysed by aspartate-semialdehyde dehydrogenase: asd (FH039_03410).
(3) L-Aspartate 4-semialdehyde <=> L-Homoserine. L-Homoserine + NAD+ <=> L-Aspartate 4-semialdehyde + NADH + H+ (R01773, EC 1.1.1.3). Catalysed by homoserine dehydrogenase: FH039_02655. Alternatively: L-Homoserine + NADP+ <=> L-Aspartate 4-semialdehyde + NADPH + H+ (R01775, EC 1.1.1.3). Catalysed by homoserine dehydrogenase: FH039_02655.
(4) L-Homoserine <=> O-Phospho-L-homoserine. ATP + L-Homoserine <=> ADP + O-Phospho-L-homoserine (R01771, EC 2.7.1.39). Catalysed by homoserine kinase: FH039_03405.
(5) O-Phospho-L-homoserine <=> L-Threonine. O-Phospho-L-homoserine + H2O <=> L-Threonine + Orthophosphate (R01466, EC 4.2.3.1). Catalysed by threonine synthase: FH039_03225, FH039_03495, thrC (FH039_11430).

C10-C20 isoprenoid biosynthesis, bacteria (module M00364, complete in this genome):
(1) Dimethylallyl diphosphate + Isopentenyl diphosphate <=> Geranyl diphosphate. Dimethylallyl diphosphate + Isopentenyl diphosphate <=> Diphosphate + Geranyl diphosphate (R01658, EC 2.5.1.1). Catalysed by geranylgeranyl diphosphate synthase, type I: FH039_03305.
(2) Geranyl diphosphate + Isopentenyl diphosphate <=> trans,trans-Farnesyl diphosphate. Geranyl diphosphate + Isopentenyl diphosphate <=> Diphosphate + trans,trans-Farnesyl diphosphate (R02003, EC 2.5.1.10). Catalysed by geranylgeranyl diphosphate synthase, type I: FH039_03305.
(3) trans,trans-Farnesyl diphosphate + Isopentenyl diphosphate <=> Geranylgeranyl diphosphate. trans,trans-Farnesyl diphosphate + Isopentenyl diphosphate <=> Diphosphate + Geranylgeranyl diphosphate (R02061, EC 2.5.1.29). Catalysed by geranylgeranyl diphosphate synthase, type I: FH039_03305.

Riboflavin biosynthesis, plants and bacteria, GTP => riboflavin/FMN/FAD (module M00125, partly present):
(1) GTP <=> 2,5-Diamino-6-(5-phospho-D-ribosylamino)pyrimidin-4(3H)-one. GTP + 4 H2O <=> Formate + 2,5-Diamino-6-(5-phospho-D-ribosylamino)pyrimidin-4(3H)-one + 2 Orthophosphate (R00425, EC 3.5.4.25). Catalysed by 3,4-dihydroxy 2-butanone 4-phosphate synthase / GTP cyclohydrolase II: FH039_06985.
(2) 2,5-Diamino-6-(5-phospho-D-ribosylamino)pyrimidin-4(3H)-one <=> 5-Amino-6-(5'-phosphoribosylamino)uracil. 2,5-Diamino-6-(5-phospho-D-ribosylamino)pyrimidin-4(3H)-one + H2O <=> 5-Amino-6-(5'-phosphoribosylamino)uracil + Ammonia (R03459, EC 3.5.4.26). Catalysed by diaminohydroxyphosphoribosylaminopyrimidine deaminase / 5-amino-6-(5-phosphoribosylamino)uracil reductase: ribD (FH039_06975).
(3) 5-Amino-6-(5'-phosphoribosylamino)uracil <=> 5-Amino-6-(5'-phospho-D-ribitylamino)uracil. 5-Amino-6-(5'-phospho-D-ribitylamino)uracil + NADP+ <=> 5-Amino-6-(5'-phosphoribosylamino)uracil + NADPH + H+ (R03458, EC 1.1.1.193). Catalysed by diaminohydroxyphosphoribosylaminopyrimidine deaminase / 5-amino-6-(5-phosphoribosylamino)uracil reductase: ribD.
(4) 5-Amino-6-(5'-phospho-D-ribitylamino)uracil <=> 5-Amino-6-(1-D-ribitylamino)uracil. Reaction R07280. No gene is listed for this step.
(5) New starting compound: D-Ribulose 5-phosphate <=> L-3,4-Dihydroxybutan-2-one 4-phosphate. D-Ribulose 5-phosphate <=> L-3,4-Dihydroxybutan-2-one 4-phosphate + Formate (R07281, EC 4.1.99.12). Catalysed by 3,4-dihydroxy 2-butanone 4-phosphate synthase / GTP cyclohydrolase II: FH039_06985.
(6) 5-Amino-6-(1-D-ribitylamino)uracil + L-3,4-Dihydroxybutan-2-one 4-phosphate <=> 6,7-Dimethyl-8-(D-ribityl)lumazine. 5-Amino-6-(1-D-ribitylamino)uracil + L-3,4-Dihydroxybutan-2-one 4-phosphate <=> 6,7-Dimethyl-8-(D-ribityl)lumazine + 2 H2O + Orthophosphate (R04457, EC 2.5.1.78). Catalysed by 6,7-dimethyl-8-ribityllumazine synthase: FH039_06990.
(7) 6,7-Dimethyl-8-(D-ribityl)lumazine <=> Riboflavin. 2 6,7-Dimethyl-8-(D-ribityl)lumazine <=> Riboflavin + 5-Amino-6-(1-D-ribitylamino)uracil (R00066, EC 2.5.1.9). Catalysed by riboflavin synthase: FH039_06980.
(8) Riboflavin <=> FMN. Reaction R00549. No gene is listed for this step.
(9) FMN <=> FAD. ATP + FMN <=> Diphosphate + FAD (R00161, EC 2.7.7.2). Catalysed by FAD synthetase: FH039_10380.

dTDP-L-Rha biosynthesis, Glc-1P => dTDP-L-Rha (module M00793, partly present):
(1) D-Glucose 1-phosphate <=> dTDP-glucose. dTTP + D-Glucose 1-phosphate <=> Diphosphate + dTDP-glucose (R02328, EC 2.7.7.24). Catalysed by glucose-1-phosphate thymidylyltransferase: FH039_01735; UDP-N-acetylglucosamine diphosphorylase / glucose-1-phosphate thymidylyltransferase / UDP-N-acetylgalactosamine diphosphorylase / glucosamine-1-phosphate N-acetyltransferase / galactosamine-1-phosphate N-acetyltransferase: FH039_04770.
(2) dTDP-glucose <=> dTDP-4-oxo-6-deoxy-D-glucose. Reaction R06513. No gene is listed for this step.
(3) dTDP-4-oxo-6-deoxy-D-glucose <=> dTDP-4-dehydro-beta-L-rhamnose (R06514, EC 5.1.3.13). Catalysed by dTDP-4-dehydrorhamnose 3,5-epimerase: rfbC (FH039_01800).
(4) dTDP-4-dehydro-beta-L-rhamnose <=> dTDP-L-rhamnose. dTDP-L-rhamnose + NADP+ <=> dTDP-4-dehydro-beta-L-rhamnose + NADPH + H+ (R02777, EC 1.1.1.133). Catalysed by dTDP-4-dehydrorhamnose reductase: rfbD (FH039_01785).

Further reactions:
Pyruvate <=> (S)-2-Acetolactate. (S)-2-Acetolactate + CO2 <=> 2 Pyruvate (R00226, EC 2.2.1.6). Catalysed by acetolactate synthase I/III small subunit: FH039_10910.
2-Oxobutanoate <=> (S)-2-Aceto-2-hydroxybutanoate. Pyruvate + 2-Oxobutanoate <=> (S)-2-Aceto-2-hydroxybutanoate + CO2 (R08648, EC 2.2.1.6). Catalysed by acetolactate synthase I/III small subunit: FH039_10910.
3-(Imidazol-4-yl)-2-oxopropyl phosphate <=> L-Histidinol phosphate. L-Histidinol phosphate + 2-Oxoglutarate <=> 3-(Imidazol-4-yl)-2-oxopropyl phosphate + L-Glutamate (R03243, EC 2.6.1.9). Catalysed by histidinol-phosphate aminotransferase: FH039_07790.
L-Glutamate <=> L-Glutamyl-tRNA(Glu). tRNA(Glu) + L-Glutamate + ATP <=> L-Glutamyl-tRNA(Glu) + Diphosphate + AMP (R05578, EC 6.1.1.17). Catalysed by glutamyl-tRNA synthetase: FH039_04290.
D-Ribulose 1,5-bisphosphate <=> 2-Phosphoglycolate + 3-Phospho-D-glycerate. D-Ribulose 1,5-bisphosphate + Oxygen <=> 3-Phospho-D-glycerate + 2-Phosphoglycolate (R03140, EC 4.1.1.39). Catalysed by ribulose-bisphosphate carboxylase large chain: rbcL (FH039_10280).
2-Phosphoglycolate <=> Glycolate. 2-Phosphoglycolate + H2O <=> Glycolate + Orthophosphate (R01334, EC 3.1.3.18). Catalysed by phosphoglycolate phosphatase: FH039_04430.
Glyoxylate + L-Glutamate <=> 2-Oxoglutarate + Glycine. Glycine + 2-Oxoglutarate <=> Glyoxylate + L-Glutamate (R00372, EC 2.6.1.-). Catalysed by 2-aminoadipate transaminase: FH039_10740; glyoxylate aminotransferase: FH039_04055.
Glycine <=> L-Serine. 5,10-Methylenetetrahydrofolate + Glycine + H2O <=> Tetrahydrofolate + L-Serine (R00945, EC 2.1.2.1). Catalysed by glycine hydroxymethyltransferase: FH039_07030.
Hydroxypyruvate <=> D-Glycerate. D-Glycerate + NAD+ <=> Hydroxypyruvate + NADH + H+ (R01388, EC 1.1.1.26). Catalysed by glyoxylate reductase: FH039_06205, FH039_09190.
Glycine <=> Ammonia. Glycine + Tetrahydrofolate + NAD+ <=> 5,10-Methylenetetrahydrofolate + Ammonia + CO2 + NADH + H+ (R01221, EC 1.4.1.27). Catalysed by glycine cleavage system P protein (glycine dehydrogenase) subunit 1: FH039_04180; glycine cleavage system P protein (glycine dehydrogenase) subunit 2: FH039_04175; glycine cleavage system T protein (aminomethyltransferase): gcvT (FH039_11890); glycine cleavage system H protein: gcvH (FH039_10960).
4-Hydroxy-3-polyprenylbenzoate <=> 2-Polyprenylphenol. 2-Polyprenylphenol + CO2 <=> 4-Hydroxy-3-polyprenylbenzoate (R04985, EC 4.1.1.98). Catalysed by flavin prenyltransferase: FH039_07240.
D-Fructose 6-phosphate <=> D-Mannose 6-phosphate. D-Mannose 6-phosphate <=> D-Fructose 6-phosphate (R00772, EC 5.3.1.8). Catalysed by mannose-1-phosphate guanylyltransferase / mannose-6-phosphate isomerase: FH039_03975.
D-Mannose 6-phosphate <=> D-Mannose 1-phosphate (R01818, EC 5.4.2.8). Catalysed by phosphomannomutase / phosphoglucomutase: glmM (FH039_03985).
D-Mannose 1-phosphate <=> GDP-mannose. GTP + D-Mannose 1-phosphate <=> Diphosphate + GDP-mannose (R00885, EC 2.7.7.13). Catalysed by mannose-1-phosphate guanylyltransferase: FH039_04310, FH039_07670; mannose-1-phosphate guanylyltransferase / mannose-6-phosphate isomerase: FH039_03975.
Indoleglycerol phosphate <=> Indole. Indoleglycerol phosphate <=> Indole + D-Glyceraldehyde 3-phosphate (R02340, EC 4.2.1.20). Catalysed by tryptophan synthase beta chain: FH039_03415.
L-Methionine <=> S-Adenosyl-L-methionine. Orthophosphate + Diphosphate + S-Adenosyl-L-methionine <=> ATP + L-Methionine + H2O (R00177, EC 2.5.1.6). Catalysed by S-adenosylmethionine synthetase: FH039_06155.
L-Aspartate 4-semialdehyde <=> (2S,4S)-4-Hydroxy-2,3,4,5-tetrahydrodipicolinate. L-Aspartate 4-semialdehyde + Pyruvate <=> (2S,4S)-4-Hydroxy-2,3,4,5-tetrahydrodipicolinate + H2O (R10147, EC 4.3.3.7). Catalysed by 4-hydroxy-tetrahydrodipicolinate synthase: FH039_05775.
Amylose <=> Starch (R02110, EC 2.4.1.18). Catalysed by 1,4-alpha-glucan branching enzyme: FH039_03450.
Ammonia <=> L-Glutamine. ATP + L-Glutamate + Ammonia <=> ADP + Orthophosphate + L-Glutamine (R00253, EC 6.3.1.2). Catalysed by glutamine synthetase: glnA (FH039_01445).
Carbamoyl phosphate <=> L-Citrulline. Carbamoyl phosphate + L-Ornithine <=> Orthophosphate + L-Citrulline (R01398, EC 2.1.3.3). Catalysed by ornithine carbamoyltransferase: argF (FH039_05220).
Indoleglycerol phosphate <=> L-Tryptophan. L-Serine + Indoleglycerol phosphate <=> L-Tryptophan + D-Glyceraldehyde 3-phosphate + H2O (R02722, EC 4.2.1.20). Catalysed by tryptophan synthase beta chain: FH039_03415.
3-Methyl-2-oxobutanoic acid <=> 2-Dehydropantoate. 5,10-Methylenetetrahydrofolate + 3-Methyl-2-oxobutanoic acid + H2O <=> Tetrahydrofolate + 2-Dehydropantoate (R01226, EC 2.1.2.11). Catalysed by 3-methyl-2-oxobutanoate hydroxymethyltransferase: panB (FH039_08550).
2-Dehydropantoate <=> (R)-Pantoate. (R)-Pantoate + NADP+ <=> 2-Dehydropantoate + NADPH + H+ (R02472, EC 1.1.1.169). Catalysed by 2-dehydropantoate 2-reductase: FH039_11715.
L-Aspartate <=> beta-Alanine. L-Aspartate <=> beta-Alanine + CO2 (R00489, EC 4.1.1.11). Catalysed by tyrosine decarboxylase / aspartate 1-decarboxylase: mfnA (FH039_01070).
Phenylpyruvate <=> L-Phenylalanine. L-Phenylalanine + 2-Oxoglutarate <=> Phenylpyruvate + L-Glutamate (R00694, EC 2.6.1.1, 2.6.1.9). Catalysed by aspartate aminotransferase: FH039_10410; histidinol-phosphate aminotransferase: FH039_07790.
Malonyl-CoA <=> Dodecanoyl-[acyl-carrier protein]. Malonyl-CoA + Acetyl-CoA <=> Dodecanoyl-[acyl-carrier protein] (R11671). Catalysed by 3-oxoacyl-[acyl-carrier protein] reductase: FH039_07935.
L-Aspartate <=> Oxaloacetate. L-Aspartate + 2-Oxoglutarate <=> Oxaloacetate + L-Glutamate (R00355, EC 2.6.1.1). Catalysed by aspartate aminotransferase: FH039_10410.
Glycerone phosphate <=> sn-Glycerol 1-phosphate. sn-Glycerol 1-phosphate + NAD+ <=> Glycerone phosphate + NADH + H+ (R05679, EC 1.1.1.261). Catalysed by glycerol-1-phosphate dehydrogenase [NAD(P)+]: FH039_07305.
sn-Glycerol 1-phosphate <=> 3-(O-Geranylgeranyl)-sn-glycerol 1-phosphate. Geranylgeranyl diphosphate + sn-Glycerol 1-phosphate <=> Diphosphate + 3-(O-Geranylgeranyl)-sn-glycerol 1-phosphate (R04158, EC 2.5.1.41). Catalysed by phosphoglycerol geranylgeranyltransferase: FH039_08020.
3-(O-Geranylgeranyl)-sn-glycerol 1-phosphate <=> 2,3-Bis-(O-geranylgeranyl)-sn-glycerol 1-phosphate. Geranylgeranyl diphosphate + 3-(O-Geranylgeranyl)-sn-glycerol 1-phosphate <=> Diphosphate + 2,3-Bis-(O-geranylgeranyl)-sn-glycerol 1-phosphate (R04520, EC 2.5.1.42). Catalysed by geranylgeranylglycerol-phosphate geranylgeranyltransferase: FH039_03545, FH039_10620.
2,3-Bis-(O-geranylgeranyl)-sn-glycerol 1-phosphate <=> CDP-2,3-bis-(O-geranylgeranyl)-sn-glycerol. CTP + 2,3-Bis-(O-geranylgeranyl)-sn-glycerol 1-phosphate <=> Diphosphate + CDP-2,3-bis-(O-geranylgeranyl)-sn-glycerol (R08966, EC 2.7.7.67). Catalysed by CDP-2,3-bis-(O-geranylgeranyl)-sn-glycerol synthase: FH039_00555.
2,3-Bis-(O-geranylgeranyl)-sn-glycerol 1-phosphate <=> 2,3-Bis-(O-phytanyl)-sn-glycerol 1-phosphate. 2,3-Bis-(O-phytanyl)-sn-glycerol 1-phosphate + 8 NAD+ <=> 2,3-Bis-(O-geranylgeranyl)-sn-glycerol 1-phosphate + 8 NADH + 8 H+ (R10325, EC 1.3.1.101). Catalysed by digeranylgeranylglycerophospholipid reductase: FH039_04700.
2,3-Bis-(O-geranylgeranyl)-sn-glycerol 1-phosphate <=> 2,3-Bis-(O-phytanyl)-sn-glycerol 1-phosphate. 2,3-Bis-(O-phytanyl)-sn-glycerol 1-phosphate + 8 NADP+ <=> 2,3-Bis-(O-geranylgeranyl)-sn-glycerol 1-phosphate + 8 NADPH + 8 H+ (R10326, EC 1.3.1.101). Catalysed by digeranylgeranylglycerophospholipid reductase: FH039_04700.
2,3-Bis-(O-geranylgeranyl)-sn-glycerol 1-phosphate <=> 2,3-Bis-(O-phytanyl)-sn-glycerol 1-phosphate. 2,3-Bis-(O-phytanyl)-sn-glycerol 1-phosphate + Acceptor <=> 2,3-Bis-(O-geranylgeranyl)-sn-glycerol 1-phosphate + Reduced acceptor (R10331, EC 1.3.7.11). Catalysed by digeranylgeranylglycerophospholipid reductase: FH039_04700.
Glycerone phosphate <=> sn-Glycerol 1-phosphate. sn-Glycerol 1-phosphate + NADP+ <=> Glycerone phosphate + NADPH + H+ (R05680, EC 1.1.1.261). Catalysed by glycerol-1-phosphate dehydrogenase [NAD(P)+]: FH039_07305.
Pyruvate <=> Phosphoenolpyruvate. ATP + Pyruvate + H2O <=> AMP + Phosphoenolpyruvate + Orthophosphate (R00199, EC 2.7.9.2). Catalysed by pyruvate, water dikinase: ppsA (FH039_03765).
Pyruvate <=> Phosphoenolpyruvate. ATP + Pyruvate <=> ADP + Phosphoenolpyruvate (R00200, EC 2.7.1.40). Catalysed by pyruvate kinase: pyk (FH039_07165).
Pyruvate <=> Acetyl-CoA. 2 Reduced ferredoxin + Acetyl-CoA + CO2 + 2 H+ <=> 2 Oxidized ferredoxin + Pyruvate + CoA (R01196, EC 1.2.7.1, 1.2.7.11). Catalysed by pyruvate ferredoxin oxidoreductase alpha subunit: porA (FH039_11800); pyruvate ferredoxin oxidoreductase beta subunit: FH039_11805; pyruvate ferredoxin oxidoreductase delta subunit: FH039_11795; 2-oxoglutarate/2-oxoacid ferredoxin oxidoreductase subunit alpha: FH039_06280, FH039_06305, FH039_06795; 2-oxoglutarate/2-oxoacid ferredoxin oxidoreductase subunit beta: FH039_06275, FH039_06300, FH039_06790; 2-oxoisovalerate/pyruvate ferredoxin oxidoreductase gamma subunit: FH039_11775.
Oxaloacetate <=> Phosphoenolpyruvate. GTP + Oxaloacetate <=> GDP + Phosphoenolpyruvate + CO2 (R00431, EC 4.1.1.32). Catalysed by phosphoenolpyruvate carboxykinase (GTP): FH039_04305.
Oxaloacetate <=> Phosphoenolpyruvate. ITP + Oxaloacetate <=> IDP + Phosphoenolpyruvate + CO2 (R00726, EC 4.1.1.32). Catalysed by phosphoenolpyruvate carboxykinase (GTP): FH039_04305.
4-Coumarate <=> 4-Hydroxystyrene. 4-Coumarate <=> 4-Hydroxystyrene + CO2 (R02952, EC 4.1.1.102). Catalysed by flavin prenyltransferase: FH039_07240.
L-Tyrosine <=> 3-(4-Hydroxyphenyl)pyruvate. L-Tyrosine + 2-Oxoglutarate <=> 3-(4-Hydroxyphenyl)pyruvate + L-Glutamate (R00734, EC 2.6.1.1, 2.6.1.9). Catalysed by aspartate aminotransferase: FH039_10410; histidinol-phosphate aminotransferase: FH039_07790.
L-Tyrosine <=> Tyramine. L-Tyrosine <=> Tyramine + CO2 (R00736, EC 4.1.1.25). Catalysed by tyrosine decarboxylase / aspartate 1-decarboxylase: mfnA.
L-Valine <=> 3-Methyl-2-oxobutanoic acid. L-Valine + Pyruvate <=> 3-Methyl-2-oxobutanoic acid + L-Alanine (R01215, EC 2.6.1.66). Catalysed by alanine-synthesizing transaminase: FH039_04055.
2-Oxoglutarate <=> Succinyl-CoA. 2 Reduced ferredoxin + Succinyl-CoA + CO2 + 2 H+ <=> 2 Oxidized ferredoxin + 2-Oxoglutarate + CoA (R01197, EC 1.2.7.11, 1.2.7.3). Catalysed by 2-oxoglutarate/2-oxoacid ferredoxin oxidoreductase subunit alpha: FH039_06280, FH039_06305, FH039_06795; 2-oxoglutarate/2-oxoacid ferredoxin oxidoreductase subunit beta: FH039_06275, FH039_06300, FH039_06790; 2-oxoglutarate ferredoxin oxidoreductase subunit delta: FH039_06310; 2-oxoglutarate ferredoxin oxidoreductase subunit gamma: FH039_06270, FH039_06285.
L-Glutamate <=> 2-Oxoglutarate. 2 L-Glutamate + NADP+ <=> L-Glutamine + 2-Oxoglutarate + NADPH + H+ (R00114, EC 1.4.1.13). Catalysed by glutamate synthase (NADPH) small chain: FH039_06075, gltA (FH039_10505), gltA (FH039_10975).
3-Phospho-D-glycerate <=> 3-Phospho-D-glyceroyl phosphate. ATP + 3-Phospho-D-glycerate <=> ADP + 3-Phospho-D-glyceroyl phosphate (R01512, EC 2.7.2.3). Catalysed by phosphoglycerate kinase: FH039_08065.
3-Phospho-D-glycerate <=> 3-Phosphonooxypyruvate. 3-Phospho-D-glycerate + NAD+ <=> 3-Phosphonooxypyruvate + NADH + H+ (R01513, EC 1.1.1.95). Catalysed by D-3-phosphoglycerate dehydrogenase / 2-oxoglutarate reductase: FH039_11705.
L-Serine <=> O-Phospho-L-serine. O-Phospho-L-serine + H2O <=> L-Serine + Orthophosphate (R00582, EC 3.1.3.3). Catalysed by phosphoserine phosphatase: FH039_09975.
O-Phospho-L-serine <=> 3-Phosphonooxypyruvate. O-Phospho-L-serine + 2-Oxoglutarate <=> 3-Phosphonooxypyruvate + L-Glutamate (R04173, EC 2.6.1.52). Catalysed by phosphoserine transaminase: FH039_02830.
L-Homocysteine <=> L-Methionine. 5-Methyltetrahydropteroyltri-L-glutamate + L-Homocysteine <=> Tetrahydropteroyltri-L-glutamate + L-Methionine (R04405, EC 2.1.1.14). Catalysed by 5-methyltetrahydropteroyltriglutamate--homocysteine methyltransferase: FH039_03390, FH039_03395.
D-Glycerate <=> 2-Phospho-D-glycerate. D-Glycerate + ATP <=> 2-Phospho-D-glycerate + ADP (R08572, EC 2.7.1.165). Catalysed by glycerate 2-kinase: FH039_10255.
2-Phospho-D-glycerate <=> Phosphoenolpyruvate. 2-Phospho-D-glycerate <=> Phosphoenolpyruvate + H2O (R00658, EC 4.2.1.11). Catalysed by enolase 1/2/3: eno (FH039_00495), FH039_03095.
2-Phospho-D-glycerate <=> 3-Phospho-D-glycerate (R01518, EC 5.4.2.12). Catalysed by 2,3-bisphosphoglycerate-independent phosphoglycerate mutase: FH039_05260.
Ammonia <=> Carbamoyl phosphate. ATP + Ammonia + HCO3- <=> ADP + Carbamoyl phosphate + H2O (R00150, EC 2.7.2.2). Catalysed by carbamate kinase: arcC (FH039_11950).
Ammonia <=> L-Glutamine. L-Glutamine + H2O <=> L-Glutamate + Ammonia (R00256, EC 3.5.1.2). Catalysed by phosphoribosylformylglycinamidine synthase subunit PurQ / glutaminase: purQ (FH039_02170).
ADP <=> ATP. ATP + H2O <=> ADP + Orthophosphate (R00086, EC 3.6.1.15). Catalysed by nucleoside-triphosphatase: FH039_09050.
CDP-diacylglycerol <=> Phosphatidylserine. CDP-diacylglycerol + L-Serine <=> CMP + Phosphatidylserine (R01800, EC 2.7.8.8). Catalysed by CDP-diacylglycerol---serine O-phosphatidyltransferase: FH039_00755.
ADP <=> ATP. ATP + NDP <=> ADP + Nucleoside triphosphate (R00331, EC 2.7.4.6). Catalysed by nucleoside-diphosphate kinase: FH039_08400.
S-Adenosylmethioninamine + Putrescine <=> Spermidine. S-Adenosylmethioninamine + Putrescine <=> 5'-Methylthioadenosine + Spermidine (R01920, EC 2.5.1.16). Catalysed by spermidine synthase: speE (FH039_10885).
sn-Glycerol 3-phosphate <=> Glycerone phosphate. sn-Glycerol 3-phosphate + FAD <=> Glycerone phosphate + FADH2 (R00848, EC 1.1.5.3). Catalysed by glycerol-3-phosphate dehydrogenase: FH039_04360.
D-Fructose 1,6-bisphosphate <=> Glycerone phosphate + D-Glyceraldehyde 3-phosphate (R01068, EC 4.1.2.13). Catalysed by fructose 1,6-bisphosphate aldolase/phosphatase: FH039_11965; fructose-bisphosphate aldolase, class I: FH039_06560.
D-Glyceraldehyde 3-phosphate <=> Glycerone phosphate (R01015, EC 5.3.1.1). Catalysed by triosephosphate isomerase (TIM): tpiA (FH039_00630).
D-Glyceraldehyde 3-phosphate <=> 3-Phospho-D-glyceroyl phosphate. D-Glyceraldehyde 3-phosphate + Orthophosphate + NAD+ <=> 3-Phospho-D-glyceroyl phosphate + NADH + H+ (R01061, EC 1.2.1.59). Catalysed by glyceraldehyde-3-phosphate dehydrogenase (NAD(P)+) (phosphorylating): FH039_07480.
D-Glyceraldehyde 3-phosphate <=> 3-Phospho-D-glyceroyl phosphate. D-Glyceraldehyde 3-phosphate + Orthophosphate + NADP+ <=> 3-Phospho-D-glyceroyl phosphate + NADPH + H+ (R01063, EC 1.2.1.59). Catalysed by glyceraldehyde-3-phosphate dehydrogenase (NAD(P)+) (phosphorylating): FH039_07480.
D-Ribose 5-phosphate <=> D-Ribulose 5-phosphate (R01056, EC 5.3.1.6). Catalysed by ribose 5-phosphate isomerase A: rpiA (FH039_03505).
D-Fructose 6-phosphate <=> D-Fructose 1,6-bisphosphate. D-Fructose 1,6-bisphosphate + H2O <=> D-Fructose 6-phosphate + Orthophosphate (R00762, EC 3.1.3.11). Catalysed by fructose 1,6-bisphosphate aldolase/phosphatase: FH039_11965.
D-Fructose 6-phosphate <=> D-Fructose 1,6-bisphosphate. ADP + D-Fructose 6-phosphate <=> AMP + D-Fructose 1,6-bisphosphate (R05805, EC 2.7.1.146). Catalysed by ADP-dependent phosphofructokinase/glucokinase: FH039_03970, pfkC (FH039_09365).
L-2-Aminoadipate <=> 2-Oxoadipate. L-2-Aminoadipate + 2-Oxoglutarate <=> 2-Oxoadipate + L-Glutamate (R01939, EC 2.6.1.39). Catalysed by 2-aminoadipate transaminase: FH039_10740.
Indole <=> L-Tryptophan. L-Serine + Indole <=> L-Tryptophan + H2O (R00674, EC 4.2.1.20). Catalysed by tryptophan synthase beta chain: FH039_03415.
S-Adenosyl-L-methionine <=> S-Adenosylmethioninamine. S-Adenosyl-L-methionine + H+ <=> S-Adenosylmethioninamine + CO2 (R00178, EC 4.1.1.50). Catalysed by S-adenosylmethionine decarboxylase: FH039_01290.
L-Arginine <=> Agmatine. L-Arginine <=> Agmatine + CO2 (R00566, EC 4.1.1.19). Catalysed by arginine decarboxylase: FH039_10900.
Agmatine <=> Putrescine. Agmatine + H2O <=> Putrescine + Urea (R01157, EC 3.5.3.11). Catalysed by agmatinase: FH039_04550, speB (FH039_05175).
N1-(3-Aminopropyl)agmatine <=> Spermidine. N1-(3-Aminopropyl)agmatine + H2O <=> Spermidine + Urea (R10347, EC 3.5.3.24). Catalysed by N1-aminopropylagmatine ureohydrolase: speB.
(S)-Malate <=> Fumarate. (S)-Malate <=> Fumarate + H2O (R01082, EC 4.2.1.2). Catalysed by fumarate hydratase subunit alpha: FH039_11700; fumarate hydratase subunit beta: FH039_11675.
D-Glucose 1-phosphate <=> alpha-D-Glucose 6-phosphate (R00959, EC 5.4.2.2). Catalysed by phosphomannomutase / phosphoglucomutase: glmM.
alpha-D-Glucose 6-phosphate <=> beta-D-Glucose 6-phosphate (R02739, EC 5.3.1.9). Catalysed by glucose-6-phosphate isomerase, archaeal: FH039_03965.
alpha-D-Glucose 6-phosphate <=> beta-D-Fructose 6-phosphate (R02740, EC 5.3.1.9). Catalysed by glucose-6-phosphate isomerase, archaeal: FH039_03965.
alpha-D-Glucose 6-phosphate <=> D-Fructose 6-phosphate (R13199, EC 5.3.1.9). Catalysed by glucose-6-phosphate isomerase, archaeal: FH039_03965.
D-Glucose 1-phosphate <=> D-Glucose 6-phosphate (R08639, EC 5.4.2.2). Catalysed by phosphomannomutase / phosphoglucomutase: glmM.
D-Glucose 6-phosphate <=> D-Fructose 6-phosphate (R00771, EC 5.3.1.9). Catalysed by glucose-6-phosphate isomerase, archaeal: FH039_03965.
D-Glucose 6-phosphate <=> 1D-myo-Inositol 3-phosphate (R07324, EC 5.5.1.4). Catalysed by myo-inositol-1-phosphate synthase: FH039_10360.
1D-myo-Inositol 3-phosphate <=> myo-Inositol. 1D-myo-Inositol 3-phosphate + H2O <=> myo-Inositol + Orthophosphate (R01187, EC 3.1.3.25). Catalysed by myo-inositol-1(or 4)-monophosphatase: FH039_07315.
Starch <=> D-Glucose 1-phosphate. Starch + Orthophosphate <=> Amylose + D-Glucose 1-phosphate (R02111, EC 2.4.1.1). Catalysed by glycogen phosphorylase: FH039_04300; 4-alpha-glucanotransferase: FH039_01100.
Starch <=> Maltose + Dextrin. Starch <=> Dextrin + Maltose (R02112, EC 3.2.1.133). Catalysed by cyclomaltodextrinase / maltogenic alpha-amylase / neopullulanase: FH039_01575, FH039_07515.
Maltodextrin <=> Maltose. Maltodextrin + H2O <=> Maltose (R11262, EC 3.2.1.133). Catalysed by cyclomaltodextrinase / maltogenic alpha-amylase / neopullulanase: FH039_01575, FH039_07515.
O-Succinyl-L-homoserine <=> Succinate + L-Cystathionine. O-Succinyl-L-homoserine + L-Cysteine <=> L-Cystathionine + Succinate (R03260, EC 2.5.1.48). Catalysed by cystathionine gamma-synthase: FH039_03380.
AMP <=> ADP. ATP + AMP <=> 2 ADP (R00127, EC 2.7.4.3). Catalysed by adenylate kinase: FH039_02980, FH039_03480, FH039_08470; adenylate kinase: FH039_06165.
IMP <=> 1-(5'-Phosphoribosyl)-5-formamido-4-imidazolecarboxamide. IMP + H2O <=> 1-(5'-Phosphoribosyl)-5-formamido-4-imidazolecarboxamide (R01127, EC 3.5.4.10). Catalysed by IMP cyclohydrolase: FH039_06485.
IMP <=> Xanthosine 5'-phosphate. IMP + NAD+ + H2O <=> Xanthosine 5'-phosphate + NADH + H+ (R01130, EC 1.1.1.205). Catalysed by IMP dehydrogenase: guaB (FH039_02015).
Xanthosine 5'-phosphate <=> Xanthosine. Xanthosine 5'-phosphate + H2O <=> Xanthosine + Orthophosphate (R02719, EC 3.1.3.5). Catalysed by 5'/3'-nucleotidase: surE (FH039_06330).
L-Asparagine <=> L-Aspartate. L-Asparagine + H2O <=> L-Aspartate + Ammonia (R00485, EC 3.5.1.1). Catalysed by L-asparaginase / beta-aspartyl-peptidase: FH039_11230.
Sulfate <=> Adenylyl sulfate. ATP + Sulfate <=> Diphosphate + Adenylyl sulfate (R00529, EC 2.7.7.4). Catalysed by sulfate adenylyltransferase: sat (FH039_01750).
L-Asparagine <=> L-Aspartate. ATP + L-Aspartate + L-Glutamine + H2O <=> AMP + Diphosphate + L-Asparagine + L-Glutamate (R00578, EC 6.3.5.4). Catalysed by asparagine synthase (glutamine-hydrolysing): FH039_01865, asnB (FH039_09950).
N-Acetylornithine <=> L-Ornithine. N-Acetylornithine + H2O <=> Acetate + L-Ornithine (R00669, EC 3.5.1.16). Catalysed by acetylornithine deacetylase: FH039_09105.
5-Phosphoribosylamine <=> 5-Phospho-alpha-D-ribose 1-diphosphate. 5-Phosphoribosylamine + Diphosphate + L-Glutamate <=> L-Glutamine + 5-Phospho-alpha-D-ribose 1-diphosphate + H2O (R01072, EC 2.4.2.14). Catalysed by amidophosphoribosyltransferase: FH039_02085.
beta-D-Glucose <=> beta-D-Glucose 6-phosphate. beta-D-Glucose + ADP <=> beta-D-Glucose 6-phosphate + AMP (R09086, EC 2.7.1.147). Catalysed by ADP-dependent phosphofructokinase/glucokinase: FH039_03970, pfkC.
5-Phosphoribosylamine <=> 5'-Phosphoribosylglycinamide. ATP + 5-Phosphoribosylamine + Glycine <=> ADP + Orthophosphate + 5'-Phosphoribosylglycinamide (R04144, EC 6.3.4.13). Catalysed by phosphoribosylamine---glycine ligase: purD (FH039_02145).
5'-Phosphoribosyl-N-formylglycinamide <=> 2-(Formamido)-N1-(5'-phosphoribosyl)acetamidine. ATP + 5'-Phosphoribosyl-N-formylglycinamide + L-Glutamine + H2O <=> ADP + Orthophosphate + 2-(Formamido)-N1-(5'-phosphoribosyl)acetamidine + L-Glutamate (R04463, EC 6.3.5.3). Catalysed by phosphoribosylformylglycinamidine synthase subunit PurS: purS (FH039_02165); phosphoribosylformylglycinamidine synthase subunit PurQ / glutaminase: purQ; phosphoribosylformylglycinamidine synthase subunit PurL: purL (FH039_02225).
2-(Formamido)-N1-(5'-phosphoribosyl)acetamidine <=> Aminoimidazole ribotide. ATP + 2-(Formamido)-N1-(5'-phosphoribosyl)acetamidine <=> ADP + Orthophosphate + Aminoimidazole ribotide (R04208, EC 6.3.3.1). Catalysed by phosphoribosylformylglycinamidine cyclo-ligase: FH039_02115.
Aminoimidazole ribotide <=> 5-Carboxyamino-1-(5-phospho-D-ribosyl)imidazole. ATP + Aminoimidazole ribotide + HCO3- <=> ADP + Orthophosphate + 5-Carboxyamino-1-(5-phospho-D-ribosyl)imidazole (R07404, EC 6.3.4.18). Catalysed by 5-(carboxyamino)imidazole ribonucleotide synthase: FH039_02130.
5-Carboxyamino-1-(5-phospho-D-ribosyl)imidazole <=> 1-(5-Phospho-D-ribosyl)-5-amino-4-imidazolecarboxylate (R07405, EC 5.4.99.18). Catalysed by 5-(carboxyamino)imidazole ribonucleotide mutase: purE (FH039_02125).
1-(5-Phospho-D-ribosyl)-5-amino-4-imidazolecarboxylate <=> 1-(5'-Phosphoribosyl)-5-amino-4-(N-succinocarboxamide)-imidazole. ATP + 1-(5-Phospho-D-ribosyl)-5-amino-4-imidazolecarboxylate + L-Aspartate <=> ADP + Orthophosphate + 1-(5'-Phosphoribosyl)-5-amino-4-(N-succinocarboxamide)-imidazole (R04591, EC 6.3.2.6). Catalysed by phosphoribosylaminoimidazole-succinocarboxamide synthase: FH039_02090, FH039_06475.
1-(5'-Phosphoribosyl)-5-amino-4-(N-succinocarboxamide)-imidazole <=> 1-(5'-Phosphoribosyl)-5-amino-4-imidazolecarboxamide. 1-(5'-Phosphoribosyl)-5-amino-4-(N-succinocarboxamide)-imidazole <=> Fumarate + 1-(5'-Phosphoribosyl)-5-amino-4-imidazolecarboxamide (R04559, EC 4.3.2.2). Catalysed by adenylosuccinate lyase: FH039_09030.
1-(5'-Phosphoribosyl)-5-amino-4-imidazolecarboxamide <=> 1-(5'-Phosphoribosyl)-5-formamido-4-imidazolecarboxamide. Formate + ATP + 1-(5'-Phosphoribosyl)-5-amino-4-imidazolecarboxamide <=> ADP + Orthophosphate + 1-(5'-Phosphoribosyl)-5-formamido-4-imidazolecarboxamide (R06975, EC 6.3.4.23). Catalysed by 5-formaminoimidazole-4-carboxamide-1-(beta)-D-ribofuranosyl 5'-monophosphate synthetase: FH039_02150, FH039_02230, FH039_06480.
5'-Phosphoribosylglycinamide <=> 5'-Phosphoribosyl-N-formylglycinamide. Formate + ATP + 5'-Phosphoribosylglycinamide <=> ADP + Orthophosphate + 5'-Phosphoribosyl-N-formylglycinamide (R06974, EC 6.3.1.21). Catalysed by phosphoribosylglycinamide formyltransferase 2: purT (FH039_02120).
alpha-D-Glucose <=> alpha-D-Glucose 6-phosphate. alpha-D-Glucose + ADP <=> alpha-D-Glucose 6-phosphate + AMP (R09085, EC 2.7.1.147). Catalysed by ADP-dependent phosphofructokinase/glucokinase: FH039_03970, pfkC.
UDP-glucose <=> D-Glucose 1-phosphate. UTP + D-Glucose 1-phosphate <=> Diphosphate + UDP-glucose (R00289, EC 2.7.7.9). Catalysed by UTP--glucose-1-phosphate uridylyltransferase: galU (FH039_01870).

Modules complete in this genome:
C10-C20 isoprenoid biosynthesis, bacteria (M00364)
C10-C20 isoprenoid biosynthesis, archaea (M00365)
Threonine biosynthesis, aspartate => homoserine => threonine (M00018)
C5 isoprenoid biosynthesis, mevalonate pathway, archaea (M00849)

Related pathways:
Glycolysis / Gluconeogenesis; Citrate cycle (TCA cycle); Pentose phosphate pathway; Arginine biosynthesis; Purine metabolism; Alanine, aspartate and glutamate metabolism; Glycine, serine and threonine metabolism; Monobactam biosynthesis; Cysteine and methionine metabolism; Valine, leucine and isoleucine degradation; Valine, leucine and isoleucine biosynthesis; Lysine biosynthesis; Phenylalanine, tyrosine and tryptophan biosynthesis; Novobiocin biosynthesis; Cyanoamino acid metabolism; Starch and sucrose metabolism; Streptomycin biosynthesis; Polyketide sugar unit biosynthesis; Glycerophospholipid metabolism; Glyoxylate and dicarboxylate metabolism; Butanoate metabolism; Riboflavin metabolism; Pantothenate and CoA biosynthesis; Porphyrin metabolism; Terpenoid backbone biosynthesis
